AGORA2 Streptococcus agalactiae GB00893: Nucleotide salvage pathway
Organism: Streptococcus agalactiae GB00893
4 reactions and 8 genes.

1. Adenine Phosphoribosyltransferase (ADPT), EC 2.4.2.7, 2.4.2.8
   Adenine + 5-Phospho-alpha-D-ribose 1-diphosphate → AMP + Diphosphate  (cytosol)
   Genes: SAG0348_RS117310 or WP_000365344.1
   Rhea 16612; KEGG R00190; MetaNetX MNXR95482

2. Guanine Phosphoribosyltransferase (GUAPRT), EC 2.4.2.22, 2.4.2.7, 2.4.2.8
   Guanine + 5-Phospho-alpha-D-ribose 1-diphosphate → GMP + Diphosphate  (cytosol)
   Genes: SAG0348_RS115765 or hpt [WP_000892188.1]
   Rhea 25427; KEGG R01229; MetaNetX MNXR100409

3. Hypoxanthine Phosphoribosyltransferase (Hypoxanthine) (HXPRT), EC 2.4.2.8
   Hypoxanthine + 5-Phospho-alpha-D-ribose 1-diphosphate → IMP + Diphosphate  (cytosol)
   Genes: hpt [WP_000892188.1] or SAG0348_RS115765
   Rhea 17976; KEGG R01132; MetaNetX MNXR100752

4. uracil phosphoribosyltransferase (UPPRT), EC 2.4.2.9
   5-Phospho-alpha-D-ribose 1-diphosphate + uracil → Diphosphate + UMP  (cytosol)
   Genes: (QOR44_RS02145 [WP_000156042.1] or SAG0348_RS118085 or upp [WP_000514490.1] or SAG0348_RS114000) and SAG0348_RS118085
   KEGG R00966; MetaNetX MNXR105142